Transport of unknown mechanism in an organism or community that the file does not name
Subsystem of P1_B7 (Mvgnu/glyclact), a genome-scale metabolic model of an organism or community that the file does not name. It holds 3 reactions.
The model file names no subsystems; reactions are grouped by the subsystem or pathway that their identifiers have in BiGG, VMH, KEGG or MetaCyc, so a group may be only a fragment of its pathway.

1. Acetamide transport, extracellular (ADtr)
   Acetamide [extracellular space] => Acetamide [cytosol]

2. Release of biotin across the basolatral membrane (BTNTe)
   Biotin [cytosol] <=> Biotin [extracellular space]

3. HAMt
   Hydroxylamine [extracellular space] => Hydroxylamine [cytosol]